Genome-scale metabolic model for hepatocytes, iHepatocytes2322 (RyanYip-Kat/scCompass): Glycolysis / Gluconeogenesis
Organism: an organism or community that the file does not name
41 reactions.

reaction | equation | compartment | EC | gene rule | PMID
HMR_3905 | ethanol + NAD+ → acetaldehyde + H+ + NADH | cytosol | 1.1.1.1, 1.1.1.71 | - | -
HMR_4283 | acetaldehyde + H2O + NADP+ → acetate + H+ + NADPH | cytosol | 1.2.1.5 | - | -
HMR_4097 | acetate + ATP + CoA → acetyl-CoA + AMP + PPi | cytosol | 6.2.1.1 | - | -
HMR_4133 | acetate + ATP → acetyl adenylate + PPi | cytosol | 6.2.1.1 | - | -
HMR_4108 | acetyl adenylate + CoA → acetyl-CoA + AMP | cytosol | 6.2.1.1 | - | -
HMR_3907 | ethanol + NADP+ → acetaldehyde + H+ + NADPH | cytosol | 1.1.1.2 | - | -
HMR_4137 | CoA + NAD+ + pyruvate → acetyl-CoA + CO2 + H+ + NADH | mitochondrion | 1.2.4.1, 2.3.1.12, 1.8.1.4, 1.2.1.51 | - | -
HMR_4281 | H+ + NADH + pyruvate ⇌ L-lactate + NAD+ | compartment p | 1.1.1.27 | - | -
HMR_4355 | DHAP + erythrose-4-phosphate → sedoheptulose-1,7-bisphosphate | cytosol | 4.1.2.13 | - | -
HMR_4360 | H2O + methylglyoxal + NADP+ → H+ + NADPH + pyruvate | cytosol | 1.2.1.49 | - | -
HMR_4362 | ATP + H2O + pyruvate → AMP + PEP + Pi | cytosol | 2.7.9.2 | - | -
HMR_4358 | ADP + PEP → ATP + pyruvate | cytosol | 2.7.1.40 | - | -
HMR_4388 | H+ + NADH + pyruvate ⇌ L-lactate + NAD+ | cytosol | 1.1.1.27 | - | -
HMR_4363 | 2-phospho-D-glycerate ⇌ H2O + PEP | cytosol | 4.2.1.11 | - | -
HMR_4365 | 2-phospho-D-glycerate ⇌ 3-phospho-D-glycerate | cytosol | 5.4.2.1, 5.4.2.4 | - | -
HMR_4368 | 1,3-bisphospho-D-glycerate + ADP ⇌ 3-phospho-D-glycerate + ATP | cytosol | 2.7.2.3 | - | -
HMR_4370 | 1,3-bisphospho-D-glycerate + H2O → 3-phospho-D-glycerate + Pi | cytosol | 3.6.1.7 | - | -
HMR_4371 | 1,3-bisphospho-D-glycerate → 2,3-bisphospho-D-glycerate | cytosol | 5.4.2.1, 5.4.2.4 | - | -
HMR_4372 | 2,3-bisphospho-D-glycerate + H2O → 3-phospho-D-glycerate + Pi | cytosol | 3.1.3.13 | - | -
HMR_4373 | 1,3-bisphospho-D-glycerate + H+ + NADH ⇌ GAP + NAD+ + Pi | cytosol | 1.2.1.12 | - | -
HMR_4375 | DHAP + GAP ⇌ fructose-1,6-bisphosphate | cytosol | 4.1.2.13 | - | -
HMR_4377 | fructose-1,6-bisphosphate + H2O → fructose-6-phosphate + Pi | cytosol | 3.1.3.11 | - | -
HMR_4301 | fructose-6-phosphate + UTP → fructose-1,6-bisphosphate + UDP | cytosol | 2.7.1.11 | - | -
HMR_4379 | ATP + fructose-6-phosphate → ADP + fructose-1,6-bisphosphate | cytosol | 2.7.1.11 | - | -
HMR_4381 | fructose-6-phosphate ⇌ glucose-6-phosphate | cytosol | 5.3.1.9 | - | -
HMR_4396 | glucose-1-phosphate ⇌ glucose-6-phosphate | cytosol | 5.4.2.2, 5.4.2.5, 5.4.2.6, 5.2.2.2 | - | -
Alpha-D-Glucose 6-Phosphate Ketol-Isomerase | beta-D-glucose-6-phosphate ⇌ glucose-6-phosphate | cytosol | 5.3.1.9 | - | -
Beta-D-Glucose 6-Phosphate Ketol-Isomerase | beta-D-glucose-6-phosphate ⇌ fructose-6-phosphate | cytosol | 5.3.1.9 | - | -
HMR_4391 | DHAP ⇌ GAP | cytosol | 5.3.1.1 | - | -
HMR_6410 | lipoamide + pyruvate → CO2 + S-acetyldihydrolipoamide | mitochondrion | 1.2.4.1 | - | -
HMR_6412 | CoA + S-acetyldihydrolipoamide → acetyl-CoA + dihydrolipoamide | mitochondrion | 2.3.1.12 | - | -
HMR_7745 | beta-D-glucose ⇌ glucose | cytosol | 5.1.3.3 | - | -
HMR_4394 | ATP + glucose → ADP + glucose-6-phosphate | cytosol | 2.7.1.1, 2.7.1.2, 2.7.1.147 | - | -
HMR_7746 | ATP + beta-D-glucose → ADP + beta-D-glucose-6-phosphate | cytosol | 2.7.1.1, 2.7.1.2 | - | -
HMR_7747 | ADP + beta-D-glucose → AMP + beta-D-glucose-6-phosphate | cytosol | 2.7.1.147 | - | -
HMR_8357 | acetaldehyde + H2O + NAD+ → acetate + H+ + NADH | mitochondrion | 1.2.1.3 | - | -
HMR_4099 | acetate + ATP + CoA → acetyl-CoA + AMP + PPi | mitochondrion | 6.2.1.1 | - | -
HMR_8360 | ethanol + H2O2 → acetaldehyde + 2 H2O | compartment p | 1.11.1.6 | - | -
HMR_8757 | ethanol + H+ + NADPH + O2 → acetaldehyde + 2 H2O + NADP+ | cytosol | - | - | -
HMR_4521 | glucose-6-phosphate + H2O → glucose + Pi | endoplasmic reticulum | 3.1.3.9 | - | -
HMR_8652 | carbamoyl-phosphate + glucose → CO2 + glucose-6-phosphate + NH3 | endoplasmic reticulum | 3.1.3.9 | - | -